Carbon fixation pathways in prokaryotes - Clostridioides difficile 630Derm
KEGG pathway pdf00720
Organism: Clostridioides difficile 630Derm (Prokaryotes > Bacteria > Clostridia > Clostridioides)
Projected from a reference pathway through KEGG orthologs, so not all of it need apply to this organism.
Class: Metabolism > Energy metabolism

Carbon fixation is an important pathway for autotrophs living in various environments. Plants and cyanobacteria fix CO2 as organic compounds using solar energy mainly by the reductive pentose phosphate cycle (also called Calvin cycle, Calvin-Benson cycle, or Calvin-Benson-Bassham cycle). There are, at least, five additional carbon fixation pathways known to exist in autotrophic bacteria and archaea, which differ in reducing compounds, energy source, and oxygen sensitivity of enzymes. (i) The reductive citric acid cycle (Arnon-Buchanan cycle) is found in microaerophiles and anaerobes, such as green sulfur bacteria. In one complete turn of this cycle, four molecules of CO2 are fixed by the enzymes that are sensitive to oxygen, resulting in the production of one molecule of oxaloacetate, which is itself an intermediate of the cycle. (ii) The reductive acetyl-CoA pathway (Wood-Ljungdahl pathway) is found in strictly anaerobic bacteria and archaea (Proteobacteria, Planctomycetes, Spirochaetes, and Euryarchaeota), some of which are methane-forming. A bifunctional enzyme, carbon monoxide dehydrogenase/acetyl-CoA synthase, catalyzes the reactions from CO2 to CO and from CO2 to a methyl group, and then to generate acetyl-CoA. (iii) The 3-hydroxypropionate bicycle is found in some green non-sulphur bacteria of the family Chloroflexaceae. In one complete turn of this bicycle, three molecules of bicarbonate are converted into one molecule of pyruvate. In addition, this bicycle provides the secondary benefit of useful intermediates for biosynthesis: acetyl-CoA, glyoxylate, and succinyl-CoA. (iv) The hydroxypropionate-hydroxybutyrate cycle is found in aerobic Crenarchaeota, Acidianus, Metallosphaera, and Sulfolobales. Some of the intermediates and the carboxylation reactions are the same as in the 3-hydroxypropionate bicycle. One complete turn of this cycle generates two molecules of acetyl-CoA, one of which is reutilized in the the cycle and the other is removed for cell material biosynthesis. (v) The dicarboxylate-hydroxybutyrate cycle was named after its intermediates: succinate (a kind of dicarboxylate) and hydroxybutyrate. This cycle has been found only in Ignicoccus hospitals, a strictly anaerobic hyperthermophilic archaea. Recent genome study suggests that this cycle may exist in Desulfurococcales (to which Ignicoccus belongs) and Thermoproteales (a taxon close to the origin of archaea). The first half of the cycle, from acetyl-CoA to succinate-CoA, corresponds to the reductive citric acid cycle and the latter half of the cycle, from succinate-CoA to two molecules of acetyl-CoA, corresponds to the hydroxypropionate-hydroxybutyrate cycle.

## Reductive acetyl-CoA pathway (Wood-Ljungdahl pathway) (module M00377, complete in this genome)
Step 1: CO2 => CO. CO + H2O + 2 Oxidized ferredoxin <=> CO2 + 2 Reduced ferredoxin + 2 H+ (R07157, EC 1.2.7.4). Catalysed by anaerobic carbon-monoxide dehydrogenase iron sulfur subunit: CD630DERM_01750; anaerobic carbon-monoxide dehydrogenase catalytic subunit: cooS1 (CD630DERM_07160), cooS (CD630DERM_01740).
Step 2: From the substrate of step 1: CO2 => Formate. CO2 + Hydrogen <=> Formate (R12754, EC 1.17.98.5). Catalysed by formate dehydrogenase (hydrogenase) / hydrogen-dependent carbon dioxide reductase: fdhF (CD630DERM_33170); iron hydrogenase HydA2: hydA (CD630DERM_33140); FeS-containing electron transfer protein: hydN2 (CD630DERM_33150), hydN1 (CD630DERM_33130).
Step 3: Formate + Tetrahydrofolate => 10-Formyltetrahydrofolate. Tetrahydrofolate + Formate + ATP <=> ADP + Orthophosphate + 10-Formyltetrahydrofolate (R00943, EC 6.3.4.3). Catalysed by formate--tetrahydrofolate ligase: fhs (CD630DERM_07180).
Step 4: 10-Formyltetrahydrofolate => 5,10-Methenyltetrahydrofolate. 5,10-Methenyltetrahydrofolate + H2O <=> 10-Formyltetrahydrofolate + H+ (R01655, EC 3.5.4.9). Catalysed by methylenetetrahydrofolate dehydrogenase (NADP+) / methenyltetrahydrofolate cyclohydrolase: folD (CD630DERM_07200); methenyltetrahydrofolate cyclohydrolase: fchA (CD630DERM_07190).
Step 5: 5,10-Methenyltetrahydrofolate => 5,10-Methylenetetrahydrofolate. 5,10-Methylenetetrahydrofolate + NADP+ <=> 5,10-Methenyltetrahydrofolate + NADPH (R01220, EC 1.5.1.5). Catalysed by methylenetetrahydrofolate dehydrogenase (NADP+) / methenyltetrahydrofolate cyclohydrolase: folD.
Step 6: 5,10-Methylenetetrahydrofolate => 5-Methyltetrahydrofolate. 5-Methyltetrahydrofolate + NAD+ <=> 5,10-Methylenetetrahydrofolate + NADH + H+ (R07168, EC 1.5.1.54). Catalysed by methylenetetrahydrofolate reductase (NADH): metF (CD630DERM_07220).
Step 7: CO + 5-Methyltetrahydrofolate => Tetrahydrofolate + Acetyl-CoA. 5-Methyltetrahydrofolate + Co(I) corrinoid protein + H+ <=> Methyl-Co(III) corrinoid protein + Tetrahydrofolate (R02289, EC 2.1.1.258). Catalysed by 5-methyltetrahydrofolate corrinoid/iron sulfur protein methyltransferase: CD630DERM_07270. Then: Acetyl-CoA + Co(I) corrinoid protein + H+ <=> CO + Methyl-Co(III) corrinoid protein + CoA (R08433, EC 2.3.1.169). Catalysed by acetyl-CoA synthase: CD630DERM_07280. Alternatively: Tetrahydrofolate + Acetyl-CoA <=> 5-Methyltetrahydrofolate + CoA + CO (R10243, EC 2.1.1.258, 2.3.1.169). Catalysed by acetyl-CoA decarbonylase/synthase, CODH/ACS complex subunit delta: CD630DERM_07250; acetyl-CoA decarbonylase/synthase, CODH/ACS complex subunit gamma: CD630DERM_07260; acetyl-CoA synthase: CD630DERM_07280; 5-methyltetrahydrofolate corrinoid/iron sulfur protein methyltransferase: CD630DERM_07270.

## Phosphate acetyltransferase-acetate kinase pathway, acetyl-CoA => acetate (module M00579, complete in this genome)
Step 1: Acetyl-CoA <=> Acetyl phosphate. Acetyl-CoA + Orthophosphate <=> CoA + Acetyl phosphate (R00230, EC 2.3.1.8). Catalysed by putative phosphotransacetylase: CD630DERM_26830, CD630DERM_19200.
Step 2: Acetyl phosphate <=> Acetate. ATP + Acetate <=> ADP + Acetyl phosphate (R00315, EC 2.7.2.1). Catalysed by acetate kinase: ackA (CD630DERM_11750).

## Further reactions
  Acetyl-CoA => Malonyl-CoA. ATP + Acetyl-CoA + HCO3- <=> ADP + Orthophosphate + Malonyl-CoA (R00742, EC 6.4.1.2). Catalysed by acetyl-CoA carboxylase, biotin carboxylase subunit: accC (CD630DERM_19380); acetyl-CoA carboxylase carboxyl transferase subunit alpha: accA (CD630DERM_19360); acetyl-CoA carboxylase carboxyl transferase subunit beta: accD (CD630DERM_19370); acetyl-CoA carboxylase biotin carboxyl carrier protein: accB (CD630DERM_19390).
  Fumarate <=> (S)-Malate. (S)-Malate <=> Fumarate + H2O (R01082, EC 4.2.1.2). Catalysed by fumarate hydratase subunit alpha: fumA (CD630DERM_10030); fumarate hydratase subunit beta: fumB (CD630DERM_10040).
  4-Hydroxybutyryl-CoA => Crotonoyl-CoA. 4-Hydroxybutyryl-CoA <=> Crotonoyl-CoA + H2O (R10782, EC 4.2.1.120). Catalysed by 4-hydroxybutyryl-CoA dehydratase / vinylacetyl-CoA-Delta-isomerase: abfD (CD630DERM_23410).
  Acetoacetyl-CoA => Acetyl-CoA. 2 Acetyl-CoA <=> CoA + Acetoacetyl-CoA (R00238, EC 2.3.1.9). Catalysed by acetyl-CoA C-acetyltransferase: CD630DERM_29700, thlA2 (CD630DERM_26760), thlA1 (CD630DERM_10590).
  Acetyl-CoA => Pyruvate. 2 Reduced ferredoxin + Acetyl-CoA + CO2 + 2 H+ <=> 2 Oxidized ferredoxin + Pyruvate + CoA (R01196, EC 1.2.7.1, 1.2.7.11). Catalysed by 2-oxoglutarate/2-oxoacid ferredoxin oxidoreductase subunit alpha: CD630DERM_01160, CD630DERM_21990, CD630DERM_24290; 2-oxoglutarate/2-oxoacid ferredoxin oxidoreductase subunit beta: CD630DERM_01170, CD630DERM_21980, CD630DERM_24280; pyruvate-ferredoxin/flavodoxin oxidoreductase: pfo (CD630DERM_26820).
  Acetyl-CoA => Pyruvate. Pyruvate + CoA + Oxidized flavodoxin <=> Acetyl-CoA + CO2 + Reduced flavodoxin (R10866, EC 1.2.8.1). Catalysed by pyruvate-ferredoxin/flavodoxin oxidoreductase: pfo.
  Pyruvate => Phosphoenolpyruvate. ATP + Pyruvate + Orthophosphate <=> AMP + Phosphoenolpyruvate + Diphosphate (R00206, EC 2.7.9.1). Catalysed by pyruvate, orthophosphate dikinase: ppdK (CD630DERM_24100).
  Pyruvate => Oxaloacetate. ATP + Pyruvate + HCO3- <=> ADP + Orthophosphate + Oxaloacetate (R00344, EC 6.4.1.1). Catalysed by pyruvate carboxylase: pycA (CD630DERM_00210).
  Succinyl-CoA => 2-Oxoglutarate. 2 Reduced ferredoxin + Succinyl-CoA + CO2 + 2 H+ <=> 2 Oxidized ferredoxin + 2-Oxoglutarate + CoA (R01197, EC 1.2.7.11, 1.2.7.3). Catalysed by 2-oxoglutarate/2-oxoacid ferredoxin oxidoreductase subunit alpha: CD630DERM_01160, CD630DERM_21990, CD630DERM_24290; 2-oxoglutarate/2-oxoacid ferredoxin oxidoreductase subunit beta: CD630DERM_01170, CD630DERM_21980, CD630DERM_24280; 2-oxoglutarate ferredoxin oxidoreductase subunit delta: CD630DERM_01150, CD630DERM_21991, CD630DERM_24291; 2-oxoglutarate ferredoxin oxidoreductase subunit gamma: CD630DERM_01180, CD630DERM_21970, CD630DERM_24270.
  Isocitrate => cis-Aconitate. Isocitrate <=> cis-Aconitate + H2O (R01900, EC 4.2.1.3). Catalysed by aconitate hydratase: acnB (CD630DERM_08330).
  cis-Aconitate => Citrate. Citrate <=> cis-Aconitate + H2O (R01325, EC 4.2.1.3). Catalysed by aconitate hydratase: acnB.

## Modules complete in this genome
  Reductive acetyl-CoA pathway (Wood-Ljungdahl pathway) (M00377)
  Phosphate acetyltransferase-acetate kinase pathway, acetyl-CoA => acetate (M00579)
